AGORA 1.03 Acinetobacter baumannii AB0057: Tryptophan metabolism
Organism: Acinetobacter baumannii AB0057
14 reactions and 18 genes.

1. 5-Hydroxy-L-Tryptophan Decarboxy-Lyase (5HLTDL), EC 4.1.1.28
   5-hydroxy-L-tryptophan + H+ → CO2 + serotonin(1+)  (cytosol)
   Genes: g.1744.peg.3361

2. 5-Hydroxykynurenamine Decarboxy-Lyase (5HXKYNDCL), EC 4.1.1.28
   5-hydroxykynurenine + H+ → 5-Hydroxykynurenamine + CO2  (cytosol)
   Genes: g.1744.peg.3361

3. Acetyl Coenzyme A C-Acetyltransferase (ACACT1r), EC 2.3.1.9
   2 Acetyl-CoA ⇌ Acetoacetyl-CoA + CoA  (cytosol)
   Genes: (g.1744.peg.1806 or g.1744.peg.3389 or g.1744.peg.2707 or g.1744.peg.1802 or g.1744.peg.2850) or (g.1744.peg.1159 or g.1744.peg.2707 or g.1744.peg.1802 or g.1744.peg.2850 or g.1744.peg.1495 or g.1744.peg.462 or g.1744.peg.3389)

4. anthranilate synthase (ANS), EC 4.1.3.27
   chorismate + L-glutamine → anthranilate + L-glutamate(1-) + H+ + pyruvate  (cytosol)
   Genes: 480119.5.peg.2687 or 480119.5.peg.359

5. anthranilate phosphoribosyltransferase (ANPRT), EC 2.4.2.18
   anthranilate + 5-Phospho-alpha-D-ribose 1-diphosphate → Diphosphate + N-(5-Phospho-D-ribosyl)anthranilate  (cytosol)
   Genes: 480119.5.peg.2690

6. phosphoribosylanthranilate isomerase (PRAI), EC 5.3.1.24
   N-(5-Phospho-D-ribosyl)anthranilate ⇌ 1-(2-Carboxyphenylamino)-1-deoxy-D-ribulose 5-phosphate  (cytosol)
   Genes: 480119.5.peg.3247

7. indole-3-glycerol-phosphate synthase (IGPS), EC 4.1.1.48
   1-(2-Carboxyphenylamino)-1-deoxy-D-ribulose 5-phosphate + H+ → C-(3-Indolyl)-glycerol 3-phosphate + CO2 + H2O  (cytosol)
   Genes: 480119.5.peg.2691

8. tryptophan synthase (indoleglycerol phosphate) (TRPS1), EC 4.2.1.20
   C-(3-Indolyl)-glycerol 3-phosphate + L-serine → Glyceraldehyde 3-phosphate + H2O + L-tryptophan  (cytosol)
   Genes: 480119.5.peg.3240 or 480119.5.peg.3246

9. L-Tryptophan Decarboxy-Lyase (LTDCL), EC 4.1.1.28
   H+ + L-tryptophan → CO2 + tryptaminium  (cytosol)
   Genes: g.1744.peg.3361

10. tryptophan synthase (indoleglycerol phosphate) (TRPS3), EC 4.1.2.8, 4.2.1.20
   C-(3-Indolyl)-glycerol 3-phosphate → Glyceraldehyde 3-phosphate + Indole  (cytosol)
   Genes: 480119.5.peg.3240 or 480119.5.peg.3246

11. tryptophan synthase (indole) (TRPS2), EC 4.2.1.122, 4.2.1.20
   Indole + L-serine → H2O + L-tryptophan  (cytosol)
   Genes: 480119.5.peg.3240 or 480119.5.peg.3246

12. anthranilate synthase 2 (ANS2), EC 4.1.3.27
   chorismate + Ammonium → anthranilate + H2O + H+ + pyruvate  (cytosol)
   Genes: 480119.5.peg.2687 or 480119.5.peg.359

13. N-Formyl-L-Kynurenine Amidohydrolase (FKYNH), EC 3.5.1.9
   N-formyl-L-kynurenine + H2O → L-kynurenine + Formate + H+  (cytosol)
   Genes: g.1744.peg.1758

14. 3-Hydroxy-L-Kynurenine Hydrolase (HKYNH), EC 3.7.1.3
   H2O + 3-hydroxy-L-kynurenine → 3-hydroxyanthranilate + L-alanine  (cytosol)
   Genes: g.1744.peg.1014